Biosynthesis of secondary metabolites - Deinococcus aetherius (part 1 of 2)
KEGG pathway dah01110
Organism: Deinococcus aetherius (Prokaryotes > Bacteria > Deinococcota > Deinococcus)
Projected from a reference pathway through KEGG orthologs, so not all of it need apply to this organism.
Only part of this genome's gene assignments is listed here.
Class: Pathway map

Valine/isoleucine biosynthesis, pyruvate => valine / 2-oxobutanoate => isoleucine (module M00019, complete in this genome):
1. Pyruvate <=> (S)-2-Acetolactate. (S)-2-Acetolactate + CO2 <=> 2 Pyruvate (R00226, EC 2.2.1.6). Catalysed by acetolactate synthase I/II/III large subunit: DAETH_08110; acetolactate synthase I/III small subunit: ilvN (DAETH_08100).
2. (S)-2-Acetolactate <=> 3-Hydroxy-3-methyl-2-oxobutanoic acid (R05071, EC 1.1.1.86). Catalysed by ketol-acid reductoisomerase: ilvC (DAETH_08080).
3. 3-Hydroxy-3-methyl-2-oxobutanoic acid <=> (R)-2,3-Dihydroxy-3-methylbutanoate. (R)-2,3-Dihydroxy-3-methylbutanoate + NADP+ <=> 3-Hydroxy-3-methyl-2-oxobutanoic acid + NADPH + H+ (R04440, EC 1.1.1.86). Catalysed by ketol-acid reductoisomerase: ilvC.
  Alternative to steps 2-3: (S)-2-Acetolactate => (R)-2,3-Dihydroxy-3-methylbutanoate. (R)-2,3-Dihydroxy-3-methylbutanoate + NADP+ <=> (S)-2-Acetolactate + NADPH + H+ (R04439, EC 1.1.1.86). Catalysed by ketol-acid reductoisomerase: ilvC.
4. (R)-2,3-Dihydroxy-3-methylbutanoate <=> 3-Methyl-2-oxobutanoic acid. (R)-2,3-Dihydroxy-3-methylbutanoate <=> 3-Methyl-2-oxobutanoic acid + H2O (R04441, EC 4.2.1.9). Catalysed by dihydroxy-acid dehydratase: ilvD (DAETH_14360).
5. 3-Methyl-2-oxobutanoic acid <=> L-Valine. L-Valine + 2-Oxoglutarate <=> 3-Methyl-2-oxobutanoic acid + L-Glutamate (R01214, EC 2.6.1.42). Catalysed by branched-chain amino acid aminotransferase: DAETH_42000.
6. New starting compound: 2-Oxobutanoate <=> (S)-2-Aceto-2-hydroxybutanoate. Pyruvate + 2-Oxobutanoate <=> (S)-2-Aceto-2-hydroxybutanoate + CO2 (R08648, EC 2.2.1.6). Catalysed by acetolactate synthase I/II/III large subunit: DAETH_08110; acetolactate synthase I/III small subunit: ilvN.
7. (S)-2-Aceto-2-hydroxybutanoate <=> (R)-3-Hydroxy-3-methyl-2-oxopentanoate (R05069, EC 1.1.1.86). Catalysed by ketol-acid reductoisomerase: ilvC.
8. (R)-3-Hydroxy-3-methyl-2-oxopentanoate <=> (R)-2,3-Dihydroxy-3-methylpentanoate. (R)-2,3-Dihydroxy-3-methylpentanoate + NADP+ <=> (R)-3-Hydroxy-3-methyl-2-oxopentanoate + NADPH + H+ (R05068, EC 1.1.1.86). Catalysed by ketol-acid reductoisomerase: ilvC.
9. (R)-2,3-Dihydroxy-3-methylpentanoate <=> (S)-3-Methyl-2-oxopentanoic acid. (R)-2,3-Dihydroxy-3-methylpentanoate <=> (S)-3-Methyl-2-oxopentanoic acid + H2O (R05070, EC 4.2.1.9). Catalysed by dihydroxy-acid dehydratase: ilvD.
10. (S)-3-Methyl-2-oxopentanoic acid <=> L-Isoleucine. L-Isoleucine + 2-Oxoglutarate <=> (S)-3-Methyl-2-oxopentanoic acid + L-Glutamate (R02199, EC 2.6.1.42). Catalysed by branched-chain amino acid aminotransferase: DAETH_42000.

Histidine biosynthesis, PRPP => histidine (module M00026, complete in this genome):
1. 5-Phospho-alpha-D-ribose 1-diphosphate <=> 1-(5-Phospho-D-ribosyl)-ATP. 1-(5-Phospho-D-ribosyl)-ATP + Diphosphate <=> ATP + 5-Phospho-alpha-D-ribose 1-diphosphate (R01071, EC 2.4.2.17). Catalysed by ATP phosphoribosyltransferase: hisG (DAETH_19500); ATP phosphoribosyltransferase regulatory subunit: hisZ (DAETH_19490).
2. 1-(5-Phospho-D-ribosyl)-ATP <=> Phosphoribosyl-AMP. 1-(5-Phospho-D-ribosyl)-ATP + H2O <=> Phosphoribosyl-AMP + Diphosphate (R04035, EC 3.6.1.31). Catalysed by phosphoribosyl-AMP cyclohydrolase / phosphoribosyl-ATP pyrophosphohydrolase: hisI (DAETH_26680).
3. Phosphoribosyl-AMP <=> 5-(5-Phospho-D-ribosylaminoformimino)-1-(5-phosphoribosyl)-imidazole-4-carboxamide. Phosphoribosyl-AMP + H2O <=> 5-(5-Phospho-D-ribosylaminoformimino)-1-(5-phosphoribosyl)-imidazole-4-carboxamide (R04037, EC 3.5.4.19). Catalysed by phosphoribosyl-AMP cyclohydrolase / phosphoribosyl-ATP pyrophosphohydrolase: hisI.
4. 5-(5-Phospho-D-ribosylaminoformimino)-1-(5-phosphoribosyl)-imidazole-4-carboxamide <=> N-(5'-Phospho-D-1'-ribulosylformimino)-5-amino-1-(5''-phospho-D-ribosyl)-4-imidazolecarboxamide (R04640, EC 5.3.1.16). Catalysed by phosphoribosylformimino-5-aminoimidazole carboxamide ribotide isomerase: hisA (DAETH_05530).
5. N-(5'-Phospho-D-1'-ribulosylformimino)-5-amino-1-(5''-phospho-D-ribosyl)-4-imidazolecarboxamide <=> D-erythro-1-(Imidazol-4-yl)glycerol 3-phosphate. N-(5'-Phospho-D-1'-ribulosylformimino)-5-amino-1-(5''-phospho-D-ribosyl)-4-imidazolecarboxamide + L-Glutamine <=> D-erythro-1-(Imidazol-4-yl)glycerol 3-phosphate + 1-(5'-Phosphoribosyl)-5-amino-4-imidazolecarboxamide + L-Glutamate (R04558, EC 4.3.2.10). Catalysed by imidazole glycerol-phosphate synthase subunit HisF: hisF (DAETH_26670); imidazole glycerol-phosphate synthase subunit HisH: hisH (DAETH_17860).
6. D-erythro-1-(Imidazol-4-yl)glycerol 3-phosphate <=> 3-(Imidazol-4-yl)-2-oxopropyl phosphate. D-erythro-1-(Imidazol-4-yl)glycerol 3-phosphate <=> 3-(Imidazol-4-yl)-2-oxopropyl phosphate + H2O (R03457, EC 4.2.1.19). Catalysed by imidazoleglycerol-phosphate dehydratase: hisB (DAETH_17880).
7. 3-(Imidazol-4-yl)-2-oxopropyl phosphate <=> L-Histidinol phosphate. L-Histidinol phosphate + 2-Oxoglutarate <=> 3-(Imidazol-4-yl)-2-oxopropyl phosphate + L-Glutamate (R03243, EC 2.6.1.9). Catalysed by histidinol-phosphate aminotransferase: DAETH_00530, hisC (DAETH_30870).
8. L-Histidinol phosphate <=> L-Histidinol. L-Histidinol phosphate + H2O <=> L-Histidinol + Orthophosphate (R03013, EC 3.1.3.15). Catalysed by histidinol-phosphatase (PHP family): hisK_2 (DAETH_25160).
9. L-Histidinol <=> L-Histidinal. L-Histidinol + NAD+ <=> L-Histidinal + NADH + H+ (R03012, EC 1.1.1.23). Catalysed by histidinol dehydrogenase: hisD (DAETH_23130).
10. L-Histidinal <=> L-Histidine. L-Histidinal + H2O + NAD+ <=> L-Histidine + NADH + H+ (R01163, EC 1.1.1.23). Catalysed by histidinol dehydrogenase: hisD.

C5 isoprenoid biosynthesis, non-mevalonate pathway (module M00096, complete in this genome):
1. D-Glyceraldehyde 3-phosphate + Pyruvate <=> 1-Deoxy-D-xylulose 5-phosphate. Pyruvate + D-Glyceraldehyde 3-phosphate <=> 1-Deoxy-D-xylulose 5-phosphate + CO2 (R05636, EC 2.2.1.7). Catalysed by 1-deoxy-D-xylulose-5-phosphate synthase: dxs (DAETH_17600).
2. 1-Deoxy-D-xylulose 5-phosphate <=> 2-C-Methyl-D-erythritol 4-phosphate. 2-C-Methyl-D-erythritol 4-phosphate + NADP+ <=> 1-Deoxy-D-xylulose 5-phosphate + NADPH + H+ (R05688, EC 1.1.1.267). Catalysed by 1-deoxy-D-xylulose-5-phosphate reductoisomerase: dxr (DAETH_13420).
3. 2-C-Methyl-D-erythritol 4-phosphate <=> 4-(Cytidine 5'-diphospho)-2-C-methyl-D-erythritol. 2-C-Methyl-D-erythritol 4-phosphate + CTP <=> 4-(Cytidine 5'-diphospho)-2-C-methyl-D-erythritol + Diphosphate (R05633, EC 2.7.7.60). Catalysed by 2-C-methyl-D-erythritol 4-phosphate cytidylyltransferase: ispD (DAETH_26460).
4. 4-(Cytidine 5'-diphospho)-2-C-methyl-D-erythritol <=> 2-Phospho-4-(cytidine 5'-diphospho)-2-C-methyl-D-erythritol. 4-(Cytidine 5'-diphospho)-2-C-methyl-D-erythritol + ATP <=> 2-Phospho-4-(cytidine 5'-diphospho)-2-C-methyl-D-erythritol + ADP (R05634, EC 2.7.1.148). Catalysed by 4-diphosphocytidyl-2-C-methyl-D-erythritol kinase: ispE (DAETH_26470).
5. 2-Phospho-4-(cytidine 5'-diphospho)-2-C-methyl-D-erythritol <=> 2-C-Methyl-D-erythritol 2,4-cyclodiphosphate. 2-Phospho-4-(cytidine 5'-diphospho)-2-C-methyl-D-erythritol <=> 2-C-Methyl-D-erythritol 2,4-cyclodiphosphate + CMP (R05637, EC 4.6.1.12). Catalysed by 2-C-methyl-D-erythritol 2,4-cyclodiphosphate synthase: ispF (DAETH_31140).
6. 2-C-Methyl-D-erythritol 2,4-cyclodiphosphate <=> 1-Hydroxy-2-methyl-2-butenyl 4-diphosphate. 2-C-Methyl-D-erythritol 2,4-cyclodiphosphate + 2 Reduced ferredoxin <=> 1-Hydroxy-2-methyl-2-butenyl 4-diphosphate + H2O + 2 Oxidized ferredoxin (R08689, EC 1.17.7.1). Catalysed by (E)-4-hydroxy-3-methylbut-2-enyl-diphosphate synthase: ispG (DAETH_15080). Alternatively: 1-Hydroxy-2-methyl-2-butenyl 4-diphosphate + H2O + Oxidized flavodoxin <=> 2-C-Methyl-D-erythritol 2,4-cyclodiphosphate + Reduced flavodoxin (R10859, EC 1.17.7.3). Catalysed by (E)-4-hydroxy-3-methylbut-2-enyl-diphosphate synthase: ispG.
7. 1-Hydroxy-2-methyl-2-butenyl 4-diphosphate <=> Isopentenyl diphosphate. 1-Hydroxy-2-methyl-2-butenyl 4-diphosphate + 2 Reduced ferredoxin + 2 H+ <=> Isopentenyl diphosphate + 2 Oxidized ferredoxin + H2O (R05884, EC 1.17.7.4). Catalysed by 4-hydroxy-3-methylbut-2-en-1-yl diphosphate reductase: ispH (DAETH_13060).
8. Isopentenyl diphosphate <=> Dimethylallyl diphosphate (R01123, EC 5.3.3.2). Catalysed by isopentenyl-diphosphate Delta-isomerase: fni (DAETH_22120).

Shikimate pathway, phosphoenolpyruvate + erythrose-4P => chorismate (module M00022, complete in this genome):
1. Phosphoenolpyruvate + D-Erythrose 4-phosphate <=> 2-Dehydro-3-deoxy-D-arabino-heptonate 7-phosphate. Phosphoenolpyruvate + D-Erythrose 4-phosphate + H2O <=> 2-Dehydro-3-deoxy-D-arabino-heptonate 7-phosphate + Orthophosphate (R01826, EC 2.5.1.54). Catalysed by 3-deoxy-7-phosphoheptulonate synthase: DAETH_04330; 3-deoxy-7-phosphoheptulonate synthase / chorismate mutase: DAETH_20750.
2. 2-Dehydro-3-deoxy-D-arabino-heptonate 7-phosphate <=> 3-Dehydroquinate. 2-Dehydro-3-deoxy-D-arabino-heptonate 7-phosphate <=> 3-Dehydroquinate + Orthophosphate (R03083, EC 4.2.3.4). Catalysed by 3-dehydroquinate synthase: aroB (DAETH_24660).
3. 3-Dehydroquinate <=> 3-Dehydroshikimate. 3-Dehydroquinate <=> 3-Dehydroshikimate + H2O (R03084, EC 4.2.1.10). Catalysed by 3-dehydroquinate dehydratase II: aroQ (DAETH_24670).
4. 3-Dehydroshikimate <=> Shikimate. Shikimate + NADP+ <=> 3-Dehydroshikimate + NADPH + H+ (R02413, EC 1.1.1.25). Catalysed by shikimate dehydrogenase: aroE_2 (DAETH_25110).
5. Shikimate <=> Shikimate 3-phosphate. ATP + Shikimate <=> ADP + Shikimate 3-phosphate (R02412, EC 2.7.1.71). Catalysed by shikimate kinase: DAETH_24650.
6. Shikimate 3-phosphate <=> 5-O-(1-Carboxyvinyl)-3-phosphoshikimate. Phosphoenolpyruvate + Shikimate 3-phosphate <=> Orthophosphate + 5-O-(1-Carboxyvinyl)-3-phosphoshikimate (R03460, EC 2.5.1.19). Catalysed by 3-phosphoshikimate 1-carboxyvinyltransferase: aroA (DAETH_17520).
7. 5-O-(1-Carboxyvinyl)-3-phosphoshikimate <=> Chorismate. 5-O-(1-Carboxyvinyl)-3-phosphoshikimate <=> Chorismate + Orthophosphate (R01714, EC 4.2.3.5). Catalysed by chorismate synthase: aroC (DAETH_24640).

Tryptophan biosynthesis, chorismate => tryptophan (module M00023, complete in this genome):
1. Chorismate <=> Anthranilate. Chorismate + Ammonia <=> Anthranilate + Pyruvate + H2O (R00985, EC 4.1.3.27). Catalysed by anthranilate synthase component I: DAETH_17790; anthranilate synthase component II: DAETH_17770. Alternatively: Chorismate + L-Glutamine <=> Anthranilate + Pyruvate + L-Glutamate (R00986, EC 4.1.3.27). Catalysed by anthranilate synthase component I: DAETH_17790; anthranilate synthase component II: DAETH_17770.
2. Anthranilate <=> N-(5-Phospho-D-ribosyl)anthranilate. N-(5-Phospho-D-ribosyl)anthranilate + Diphosphate <=> Anthranilate + 5-Phospho-alpha-D-ribose 1-diphosphate (R01073, EC 2.4.2.18). Catalysed by anthranilate phosphoribosyltransferase: trpD (DAETH_17760).
3. N-(5-Phospho-D-ribosyl)anthranilate <=> 1-(2-Carboxyphenylamino)-1-deoxy-D-ribulose 5-phosphate (R03509, EC 5.3.1.24). Catalysed by phosphoribosylanthranilate isomerase: trpF (DAETH_00590).
4. 1-(2-Carboxyphenylamino)-1-deoxy-D-ribulose 5-phosphate <=> Indoleglycerol phosphate. 1-(2-Carboxyphenylamino)-1-deoxy-D-ribulose 5-phosphate <=> Indoleglycerol phosphate + CO2 + H2O (R03508, EC 4.1.1.48). Catalysed by indole-3-glycerol phosphate synthase: trpC (DAETH_06750).
5. Indoleglycerol phosphate <=> L-Tryptophan. L-Serine + Indoleglycerol phosphate <=> L-Tryptophan + D-Glyceraldehyde 3-phosphate + H2O (R02722, EC 4.2.1.20). Catalysed by tryptophan synthase alpha chain: trpA (DAETH_13220); tryptophan synthase beta chain: trpB (DAETH_13210).

Glyoxylate cycle (module M00012, complete in this genome):
1. Acetyl-CoA + Oxaloacetate <=> Citrate. Citrate + CoA <=> Acetyl-CoA + H2O + Oxaloacetate (R00351, EC 2.3.3.1, 2.3.3.3, 2.3.3.5). Catalysed by citrate synthase: DAETH_04820, gltA (DAETH_20480); citrate (Re)-synthase: DAETH_04810.
2. Citrate <=> cis-Aconitate. Citrate <=> cis-Aconitate + H2O (R01325, EC 4.2.1.3). Catalysed by aconitate hydratase: acn (DAETH_09320).
3. cis-Aconitate <=> Isocitrate. Isocitrate <=> cis-Aconitate + H2O (R01900, EC 4.2.1.3). Catalysed by aconitate hydratase: acn.
4. Isocitrate <=> Glyoxylate. Isocitrate <=> Succinate + Glyoxylate (R00479, EC 4.1.3.1). Catalysed by isocitrate/methylisocitrate lyase: DAETH_17440.
5. Acetyl-CoA + Glyoxylate <=> (S)-Malate. (S)-Malate + CoA <=> Acetyl-CoA + H2O + Glyoxylate (R00472, EC 2.3.3.9). Catalysed by malate synthase: DAETH_43700, DAETH_43750.
6. (S)-Malate <=> Oxaloacetate. (S)-Malate + NAD+ <=> Oxaloacetate + NADH + H+ (R00342, EC 1.1.1.37). Catalysed by malate dehydrogenase: mdh (DAETH_05500).

Threonine biosynthesis, aspartate => homoserine => threonine (module M00018, complete in this genome):
1. L-Aspartate <=> 4-Phospho-L-aspartate. ATP + L-Aspartate <=> ADP + 4-Phospho-L-aspartate (R00480, EC 2.7.2.4). Catalysed by aspartate kinase: DAETH_15710.
2. 4-Phospho-L-aspartate <=> L-Aspartate 4-semialdehyde. L-Aspartate 4-semialdehyde + Orthophosphate + NADP+ <=> 4-Phospho-L-aspartate + NADPH + H+ (R02291, EC 1.2.1.11). Catalysed by aspartate-semialdehyde dehydrogenase: asd (DAETH_29420), DAETH_44690.
3. L-Aspartate 4-semialdehyde <=> L-Homoserine. L-Homoserine + NAD+ <=> L-Aspartate 4-semialdehyde + NADH + H+ (R01773, EC 1.1.1.3). Catalysed by homoserine dehydrogenase: DAETH_23780. Alternatively: L-Homoserine + NADP+ <=> L-Aspartate 4-semialdehyde + NADPH + H+ (R01775, EC 1.1.1.3). Catalysed by homoserine dehydrogenase: DAETH_23780.
4. L-Homoserine <=> O-Phospho-L-homoserine. ATP + L-Homoserine <=> ADP + O-Phospho-L-homoserine (R01771, EC 2.7.1.39). Catalysed by homoserine kinase: thrB (DAETH_00750).
5. O-Phospho-L-homoserine <=> L-Threonine. O-Phospho-L-homoserine + H2O <=> L-Threonine + Orthophosphate (R01466, EC 4.2.3.1). Catalysed by threonine synthase: thrC (DAETH_00760).

Lycopene biosynthesis, geranylgeranyl-PP => lycopene (module M00097, complete in this genome):
1. Geranylgeranyl diphosphate <=> Prephytoene diphosphate. 2 Geranylgeranyl diphosphate <=> Diphosphate + Prephytoene diphosphate (R02065, EC 2.5.1.32). Catalysed by 15-cis-phytoene synthase: DAETH_11070.
2. Prephytoene diphosphate <=> 15-cis-Phytoene. Prephytoene diphosphate <=> Diphosphate + 15-cis-Phytoene (R04218, EC 2.5.1.32). Catalysed by 15-cis-phytoene synthase: DAETH_11070.
3. 15-cis-Phytoene <=> 15,9'-dicis-Phytofluene. Reaction R09653.
4. 15,9'-dicis-Phytofluene <=> 9,15,9'-tricis-zeta-Carotene. Reaction R09654.
5. 9,15,9'-tricis-zeta-Carotene <=> 9,9'-dicis-zeta-Carotene. Reaction R09655.
6. 9,9'-dicis-zeta-Carotene <=> 7,9,9'-tricis-Neurosporene. Reaction R09656.
7. 7,9,9'-tricis-Neurosporene <=> 7,9,7',9'-tetracis-Lycopene. Reaction R09658.
8. 7,9,7',9'-tetracis-Lycopene <=> Lycopene. Reaction R07512.
9. From the product of step 2: 15-cis-Phytoene <=> all-trans-Phytofluene. 15-cis-Phytoene + Acceptor <=> all-trans-Phytofluene + Reduced acceptor (R09692, EC 1.3.99.28, 1.3.99.29, 1.3.99.31). Catalysed by phytoene desaturase: DAETH_11080.
10. all-trans-Phytofluene <=> all-trans-zeta-Carotene. all-trans-Phytofluene + Acceptor <=> all-trans-zeta-Carotene + Reduced acceptor (R04787, EC 1.3.99.28, 1.3.99.29, 1.3.99.31). Catalysed by phytoene desaturase: DAETH_11080.
11. all-trans-zeta-Carotene <=> all-trans-Neurosporene. all-trans-zeta-Carotene + Reduced acceptor + Oxygen <=> all-trans-Neurosporene + 2 H2O + Acceptor (R04798, EC 1.3.99.26, 1.3.99.28, 1.3.99.31). Catalysed by phytoene desaturase: DAETH_11080.
12. all-trans-Neurosporene <=> Lycopene. all-trans-Neurosporene + Reduced acceptor + Oxygen <=> Lycopene + Acceptor + 2 H2O (R04800, EC 1.3.99.26, 1.3.99.31). Catalysed by phytoene desaturase: DAETH_11080.

Trehalose biosynthesis, D-glucose-1P => trehalose (module M00565, complete in this genome):
1. D-Glucose 1-phosphate <=> ADP-glucose. ATP + D-Glucose 1-phosphate <=> Diphosphate + ADP-glucose (R00948, EC 2.7.7.27). Catalysed by glucose-1-phosphate adenylyltransferase: glgC (DAETH_12710), DAETH_24350.
2. ADP-glucose <=> Amylose. ADP-glucose + Amylose <=> ADP + Amylose (R02421, EC 2.4.1.21). Catalysed by starch synthase: glgA (DAETH_24220).
3. Amylose <=> Starch (R02110, EC 2.4.1.18). Catalysed by 1,4-alpha-glucan branching enzyme: glgB (DAETH_17850).
4. Starch <=> Maltodextrin. Starch + n H2O <=> (n+1) Maltodextrin (R11261, EC 3.2.1.68). Catalysed by isoamylase: DAETH_11270.
5. Maltodextrin <=> 1-alpha-D-[(1->4)-alpha-D-Glucosyl](n-1)-alpha-D-glucopyranoside (R01824, EC 5.4.99.15). Catalysed by (1->4)-alpha-D-glucan 1-alpha-D-glucosylmutase: DAETH_11250.
6. 1-alpha-D-[(1->4)-alpha-D-Glucosyl](n-1)-alpha-D-glucopyranoside <=> alpha,alpha-Trehalose. 1-alpha-D-[(1->4)-alpha-D-Glucosyl](n-1)-alpha-D-glucopyranoside + H2O <=> alpha,alpha-Trehalose + Maltodextrin (R11256, EC 3.2.1.141). Catalysed by maltooligosyltrehalose trehalohydrolase: treZ (DAETH_11260).

Leucine biosynthesis, 2-oxoisovalerate => 2-oxoisocaproate (module M00432, complete in this genome):
1. 3-Methyl-2-oxobutanoic acid + Acetyl-CoA <=> alpha-Isopropylmalate. alpha-Isopropylmalate + CoA <=> Acetyl-CoA + 3-Methyl-2-oxobutanoic acid + H2O (R01213, EC 2.3.3.13). Catalysed by 2-isopropylmalate synthase: leuA (DAETH_08040).
2. alpha-Isopropylmalate <=> (2R,3S)-3-Isopropylmalate. alpha-Isopropylmalate <=> 2-Isopropylmaleate + H2O (R03968, EC 4.2.1.33). Catalysed by 3-isopropylmalate/(R)-2-methylmalate dehydratase large subunit: leuC2 (DAETH_13250); 3-isopropylmalate/(R)-2-methylmalate dehydratase small subunit: leuD2 (DAETH_13280). Then: (2R,3S)-3-Isopropylmalate <=> 2-Isopropylmaleate + H2O (R04001, EC 4.2.1.33). Catalysed by 3-isopropylmalate/(R)-2-methylmalate dehydratase large subunit: leuC2; 3-isopropylmalate/(R)-2-methylmalate dehydratase small subunit: leuD2.
3. (2R,3S)-3-Isopropylmalate => 4-Methyl-2-oxopentanoate. (2R,3S)-3-Isopropylmalate + NAD+ <=> (2S)-2-Isopropyl-3-oxosuccinate + NADH + H+ (R04426, EC 1.1.1.85). Catalysed by 3-isopropylmalate dehydrogenase: leuB_1 (DAETH_13290). Then: 4-Methyl-2-oxopentanoate + CO2 <=> (2S)-2-Isopropyl-3-oxosuccinate (R01652). Non-enzymatic.

dTDP-L-Rha biosynthesis, Glc-1P => dTDP-L-Rha (module M00793, complete in this genome):
1. D-Glucose 1-phosphate <=> dTDP-glucose. dTTP + D-Glucose 1-phosphate <=> Diphosphate + dTDP-glucose (R02328, EC 2.7.7.24). Catalysed by glucose-1-phosphate thymidylyltransferase: DAETH_00920.
2. dTDP-glucose <=> dTDP-4-oxo-6-deoxy-D-glucose. dTDP-glucose <=> dTDP-4-oxo-6-deoxy-D-glucose + H2O (R06513, EC 4.2.1.46). Catalysed by dTDP-glucose 4,6-dehydratase: DAETH_41180.
3. dTDP-4-oxo-6-deoxy-D-glucose <=> dTDP-4-dehydro-beta-L-rhamnose (R06514, EC 5.1.3.13). Catalysed by dTDP-4-dehydrorhamnose 3,5-epimerase: rfbC (DAETH_33680).
4. dTDP-4-dehydro-beta-L-rhamnose <=> dTDP-L-rhamnose. dTDP-L-rhamnose + NADP+ <=> dTDP-4-dehydro-beta-L-rhamnose + NADPH + H+ (R02777, EC 1.1.1.133). Catalysed by dTDP-4-dehydrorhamnose reductase: DAETH_35390.

C10-C20 isoprenoid biosynthesis, bacteria (module M00364, complete in this genome):
1. Dimethylallyl diphosphate + Isopentenyl diphosphate <=> Geranyl diphosphate. Dimethylallyl diphosphate + Isopentenyl diphosphate <=> Diphosphate + Geranyl diphosphate (R01658, EC 2.5.1.1). Catalysed by geranylgeranyl diphosphate synthase, type II: DAETH_04470.
2. Geranyl diphosphate + Isopentenyl diphosphate <=> trans,trans-Farnesyl diphosphate. Geranyl diphosphate + Isopentenyl diphosphate <=> Diphosphate + trans,trans-Farnesyl diphosphate (R02003, EC 2.5.1.10). Catalysed by geranylgeranyl diphosphate synthase, type II: DAETH_04470.
3. trans,trans-Farnesyl diphosphate + Isopentenyl diphosphate <=> Geranylgeranyl diphosphate. trans,trans-Farnesyl diphosphate + Isopentenyl diphosphate <=> Diphosphate + Geranylgeranyl diphosphate (R02061, EC 2.5.1.29). Catalysed by geranylgeranyl diphosphate synthase, type II: DAETH_04470.

Heme biosynthesis, plants and bacteria, glutamate => heme (module M00121, partly present):
1. L-Glutamate <=> L-Glutamyl-tRNA(Glu). tRNA(Glu) + L-Glutamate + ATP <=> L-Glutamyl-tRNA(Glu) + Diphosphate + AMP (R05578, EC 6.1.1.17). Catalysed by glutamyl-tRNA synthetase: gltX (DAETH_11460), gluQ (DAETH_13200).
2. L-Glutamyl-tRNA(Glu) <=> (S)-4-Amino-5-oxopentanoate. L-Glutamyl-tRNA(Glu) + NADPH + H+ <=> (S)-4-Amino-5-oxopentanoate + tRNA(Glu) + NADP+ (R04109, EC 1.2.1.70). Catalysed by glutamyl-tRNA reductase: hemA (DAETH_30400).
3. (S)-4-Amino-5-oxopentanoate <=> 5-Aminolevulinate. 5-Aminolevulinate <=> (S)-4-Amino-5-oxopentanoate (R02272, EC 5.4.3.8). Catalysed by glutamate-1-semialdehyde 2,1-aminomutase: hemL (DAETH_08360).
4. 5-Aminolevulinate <=> Porphobilinogen. 2 5-Aminolevulinate <=> Porphobilinogen + 2 H2O (R00036, EC 4.2.1.24). Catalysed by porphobilinogen synthase: DAETH_19260.
5. Porphobilinogen <=> Hydroxymethylbilane. 4 Porphobilinogen + H2O <=> Hydroxymethylbilane + 4 Ammonia (R00084, EC 2.5.1.61). Catalysed by hydroxymethylbilane synthase: hemC (DAETH_30990).
6. Hydroxymethylbilane <=> Uroporphyrinogen III. Hydroxymethylbilane <=> Uroporphyrinogen III + H2O (R03165, EC 4.2.1.75). Catalysed by uroporphyrinogen III methyltransferase / synthase: DAETH_30420.
7. Uroporphyrinogen III <=> Coproporphyrinogen III. Reaction R03197.
8. Coproporphyrinogen III <=> Protoporphyrinogen IX. Reaction R03220 or R06895.
9. Protoporphyrinogen IX => Protoporphyrin. Reaction R03222 or R09489 or R12605.
10. Protoporphyrin <=> Heme. Reaction R00310.

Photorespiration (module M00532, partly present):
1. D-Ribulose 1,5-bisphosphate <=> 2-Phosphoglycolate + 3-Phospho-D-glycerate. Reaction R03140.
2. 2-Phosphoglycolate <=> Glycolate. Reaction R01334.
3. Glycolate + Oxygen <=> Glyoxylate + Hydrogen peroxide (R00475, EC 1.1.3.15). Catalysed by glycolate dehydrogenase FAD-linked subunit: DAETH_10500; glycolate dehydrogenase iron-sulfur subunit: DAETH_10490.
4. Hydrogen peroxide <=> Oxygen. 2 Hydrogen peroxide <=> Oxygen + 2 H2O (R00009, EC 1.11.1.6). Catalysed by catalase: DAETH_45500.
5. From the product of step 3: Glyoxylate + L-Glutamate <=> 2-Oxoglutarate + Glycine. Glycine + 2-Oxoglutarate <=> Glyoxylate + L-Glutamate (R00372, EC 2.6.1.44). Catalysed by alanine-glyoxylate transaminase / serine-glyoxylate transaminase / serine-pyruvate transaminase: DAETH_15920.
  Alternative to step 5: Glyoxylate => Glycine. L-Alanine + Glyoxylate <=> Pyruvate + Glycine (R00369, EC 2.6.1.44). Catalysed by alanine-glyoxylate transaminase / serine-glyoxylate transaminase / serine-pyruvate transaminase: DAETH_15920.
6. Glycine <=> L-Serine. 5,10-Methylenetetrahydrofolate + Glycine + H2O <=> Tetrahydrofolate + L-Serine (R00945, EC 2.1.2.1). Catalysed by glycine hydroxymethyltransferase: glyA (DAETH_06280).
7. L-Serine + Glyoxylate <=> Hydroxypyruvate + Glycine (R00588, EC 2.6.1.45). Catalysed by alanine-glyoxylate transaminase / serine-glyoxylate transaminase / serine-pyruvate transaminase: DAETH_15920.
8. Hydroxypyruvate <=> D-Glycerate. Reaction R01388 or R01392.
9. D-Glycerate <=> 3-Phospho-D-glycerate. Reaction R01514.
10. From the product of step 7: Glycine <=> Ammonia. Glycine + Tetrahydrofolate + NAD+ <=> 5,10-Methylenetetrahydrofolate + Ammonia + CO2 + NADH + H+ (R01221, EC 1.4.1.27). Catalysed by glycine cleavage system P protein (glycine dehydrogenase): gcvP (DAETH_28070); dihydrolipoyl dehydrogenase: DAETH_01060, DAETH_03290; glycine cleavage system T protein (aminomethyltransferase): DAETH_28050; glycine cleavage system H protein: gcvH (DAETH_28060).

Ornithine-ammonia cycle (module M00978, partly present):
1. Ammonia <=> L-Glutamine. ATP + L-Glutamate + Ammonia <=> ADP + Orthophosphate + L-Glutamine (R00253, EC 6.3.1.2). Catalysed by glutamine synthetase: DAETH_15450, DAETH_15460.
2. L-Glutamine <=> Carbamoyl phosphate. 2 ATP + L-Glutamine + HCO3- + H2O <=> 2 ADP + Orthophosphate + L-Glutamate + Carbamoyl phosphate (R00575, EC 6.3.5.5). Catalysed by carbamoyl-phosphate synthase large subunit: carB (DAETH_27300); carbamoyl-phosphate synthase small subunit: carA (DAETH_27100).
3. Carbamoyl phosphate <=> L-Citrulline. Carbamoyl phosphate + L-Ornithine <=> Orthophosphate + L-Citrulline (R01398, EC 2.1.3.3). Catalysed by ornithine carbamoyltransferase: argF (DAETH_25140).
4. L-Citrulline <=> N-(L-Arginino)succinate. ATP + L-Citrulline + L-Aspartate <=> AMP + Diphosphate + N-(L-Arginino)succinate (R01954, EC 6.3.4.5). Catalysed by argininosuccinate synthase: argG (DAETH_27210).
5. N-(L-Arginino)succinate <=> L-Arginine. N-(L-Arginino)succinate <=> Fumarate + L-Arginine (R01086, EC 4.3.2.1). Catalysed by argininosuccinate lyase: argH (DAETH_27160).
6. L-Arginine <=> CO2 + Ammonia. Reaction R13308.

Pantothenate biosynthesis, valine/L-aspartate => pantothenate (module M00119, partly present):
1. L-Valine <=> 3-Methyl-2-oxobutanoic acid. Reaction R01214 (DAETH_42000), as in step 5 of module M00019.
2. 3-Methyl-2-oxobutanoic acid <=> 2-Dehydropantoate. 5,10-Methylenetetrahydrofolate + 3-Methyl-2-oxobutanoic acid + H2O <=> Tetrahydrofolate + 2-Dehydropantoate (R01226, EC 2.1.2.11). Catalysed by 3-methyl-2-oxobutanoate hydroxymethyltransferase: panB (DAETH_29830).
3. 2-Dehydropantoate <=> (R)-Pantoate. Reaction R02472.
4. New starting compound: L-Aspartate <=> beta-Alanine. Reaction R00489.
5. (R)-Pantoate + beta-Alanine <=> Pantothenate. ATP + (R)-Pantoate + beta-Alanine <=> AMP + Diphosphate + Pantothenate (R02473, EC 6.3.2.1). Catalysed by pantoate--beta-alanine ligase: panC (DAETH_13980).

Zeaxanthin biosynthesis, lycopene => beta-carotene => zeaxanthin (module M01045, partly present):
1. Lycopene <=> gamma-Carotene (R05341, EC 5.5.1.19). Catalysed by lycopene beta-cyclase: DAETH_07620; lycopene beta-cyclase: DAETH_30470.
2. gamma-Carotene <=> beta-Carotene (R03824, EC 5.5.1.19). Catalysed by lycopene beta-cyclase: DAETH_07620; lycopene beta-cyclase: DAETH_30470.
3. beta-Carotene <=> beta-Cryptoxanthin. Reaction R07558.
4. beta-Cryptoxanthin <=> Zeaxanthin. Reaction R07559.

Further reactions:
  3-Oxo-OPC8-CoA <=> OPC6-CoA. OPC6-CoA + Acetyl-CoA <=> CoA + 3-Oxo-OPC8-CoA (R07891, EC 2.3.1.16). Catalysed by acetyl-CoA acyltransferase: DAETH_10450.
  3-Oxo-OPC6-CoA <=> OPC4-CoA. OPC4-CoA + Acetyl-CoA <=> CoA + 3-Oxo-OPC6-CoA (R07895, EC 2.3.1.16). Catalysed by acetyl-CoA acyltransferase: DAETH_10450.
  3-Oxo-OPC4-CoA <=> (+)-7-Isojasmonic acid CoA. (+)-7-Isojasmonic acid CoA + Acetyl-CoA <=> CoA + 3-Oxo-OPC4-CoA (R07899, EC 2.3.1.16). Catalysed by acetyl-CoA acyltransferase: DAETH_10450.
  Acetyl-CoA <=> Acetoacetyl-CoA. 2 Acetyl-CoA <=> CoA + Acetoacetyl-CoA (R00238, EC 2.3.1.16, 2.3.1.9). Catalysed by acetyl-CoA C-acetyltransferase: DAETH_03570, DAETH_19660, DAETH_21750; acetyl-CoA acyltransferase: DAETH_10450.
  trans-Anhydromevalonate 5-phosphate <=> Isopentenyl phosphate. trans-Anhydromevalonate 5-phosphate <=> Isopentenyl phosphate + CO2 (R12895, EC 4.1.1.126). Catalysed by flavin prenyltransferase: ubiX (DAETH_26450).
  (1R,6R)-6-Hydroxy-2-succinylcyclohexa-2,4-diene-1-carboxylate <=> 2-Succinylbenzoate. 2-Succinylbenzoate + H2O <=> (1R,6R)-6-Hydroxy-2-succinylcyclohexa-2,4-diene-1-carboxylate (R04031, EC 4.2.1.113). Catalysed by o-succinylbenzoate synthase: menC (DAETH_30090).
  1,4-Dihydroxy-2-naphthoyl-CoA <=> 1,4-Dihydroxy-2-naphthoate. 1,4-Dihydroxy-2-naphthoyl-CoA + H2O <=> 1,4-Dihydroxy-2-naphthoate + CoA (R07262, EC 3.1.2.28). Catalysed by 1,4-dihydroxy-2-naphthoyl-CoA hydrolase: DAETH_06000.
  Riboflavin <=> FMN. ATP + Riboflavin <=> ADP + FMN (R00549, EC 2.7.1.26). Catalysed by riboflavin kinase / FMN adenylyltransferase: DAETH_25280.
  FMN <=> FAD. ATP + FMN <=> Diphosphate + FAD (R00161, EC 2.7.7.2). Catalysed by riboflavin kinase / FMN adenylyltransferase: DAETH_25280.
  Demethylmenaquinol <=> Menaquinol. Demethylmenaquinol + S-Adenosyl-L-methionine <=> Menaquinol + S-Adenosyl-L-homocysteine (R09736, EC 2.1.1.163). Catalysed by demethylmenaquinone methyltransferase / 2-methoxy-6-polyprenyl-1,4-benzoquinol methylase: menG (DAETH_00180).
  4-Hydroxybenzoate + all-trans-Polyprenyl diphosphate <=> 4-Hydroxy-3-polyprenylbenzoate. all-trans-Polyprenyl diphosphate + 4-Hydroxybenzoate <=> 4-Hydroxy-3-polyprenylbenzoate + Diphosphate (R05000, EC 2.5.1.39). Catalysed by 4-hydroxybenzoate polyprenyltransferase: DAETH_02320.
  4-Hydroxy-3-polyprenylbenzoate <=> 2-Polyprenylphenol. 2-Polyprenylphenol + CO2 <=> 4-Hydroxy-3-polyprenylbenzoate (R04985, EC 4.1.1.98). Catalysed by 4-hydroxy-3-polyprenylbenzoate decarboxylase: DAETH_02300; flavin prenyltransferase: ubiX.
  2-Methoxy-6-all-trans-polyprenyl-1,4-benzoquinol <=> 5-Methoxy-2-methyl-3-(all-trans-polyprenyl)benzene-1,4-diol. S-Adenosyl-L-methionine + 2-Methoxy-6-all-trans-polyprenyl-1,4-benzoquinol <=> S-Adenosyl-L-homocysteine + 5-Methoxy-2-methyl-3-(all-trans-polyprenyl)benzene-1,4-diol (R09737, EC 2.1.1.201). Catalysed by demethylmenaquinone methyltransferase / 2-methoxy-6-polyprenyl-1,4-benzoquinol methylase: menG.
  D-Fructose 6-phosphate <=> D-Mannose 6-phosphate. D-Mannose 6-phosphate <=> D-Fructose 6-phosphate (R00772, EC 5.3.1.8). Catalysed by mannose-6-phosphate isomerase: DAETH_02010.
  D-Mannose 1-phosphate <=> GDP-mannose. GTP + D-Mannose 1-phosphate <=> Diphosphate + GDP-mannose (R00885, EC 2.7.7.13). Catalysed by mannose-1-phosphate guanylyltransferase: DAETH_00930.
  L-Galactose <=> L-Galactono-1,4-lactone. L-Galactose + NAD+ <=> L-Galactono-1,4-lactone + NADH + H+ (R07675, EC 1.1.1.122). Catalysed by D-threo-aldose 1-dehydrogenase: DAETH_41950.
  Uroporphyrinogen III <=> Precorrin 2. 2 S-Adenosyl-L-methionine + Uroporphyrinogen III <=> 2 S-Adenosyl-L-homocysteine + Precorrin 2 (R03194, EC 2.1.1.107). Catalysed by uroporphyrinogen III methyltransferase / synthase: DAETH_30420.
  Anthraniloyl-CoA <=> 2-Methylquinolin-4-ol. Anthraniloyl-CoA + 2 Malonyl-CoA <=> 2-Methylquinolin-4-ol + 3 CO2 + 3 CoA (R12049, EC 2.3.1.-). Catalysed by acyl carrier protein: acpP (DAETH_28450).
  Indoleglycerol phosphate <=> Indole. Indoleglycerol phosphate <=> Indole + D-Glyceraldehyde 3-phosphate (R02340, EC 4.2.1.20). Catalysed by tryptophan synthase alpha chain: trpA; tryptophan synthase beta chain: trpB.
  L-Methionine <=> S-Adenosyl-L-methionine. Orthophosphate + Diphosphate + S-Adenosyl-L-methionine <=> ATP + L-Methionine + H2O (R00177, EC 2.5.1.6). Catalysed by S-adenosylmethionine synthetase: metK (DAETH_26130).
  meso-2,6-Diaminoheptanedioate <=> L-Lysine. meso-2,6-Diaminoheptanedioate <=> L-Lysine + CO2 (R00451, EC 4.1.1.20). Catalysed by diaminopimelate decarboxylase: lysA (DAETH_19410).
  delta-Carotene <=> alpha-Carotene (R06962, EC 5.5.1.19). Catalysed by lycopene beta-cyclase: DAETH_07620.
  Chorismate <=> Prephenate (R01715, EC 5.4.99.5). Catalysed by 3-deoxy-7-phosphoheptulonate synthase / chorismate mutase: DAETH_20750.
  Prephenate <=> Phenylpyruvate. Prephenate <=> Phenylpyruvate + H2O + CO2 (R01373, EC 4.2.1.51). Catalysed by prephenate dehydratase: DAETH_12670.
  Phenylpyruvate <=> L-Phenylalanine. L-Phenylalanine + 2-Oxoglutarate <=> Phenylpyruvate + L-Glutamate (R00694, EC 2.6.1.1, 2.6.1.9). Catalysed by aspartate aminotransferase: DAETH_07230; histidinol-phosphate aminotransferase: DAETH_00530, hisC.
  Siroheme <=> 12,18-Didecarboxysiroheme. Siroheme <=> 12,18-Didecarboxysiroheme + 2 CO2 (R12000, EC 4.1.1.111). Catalysed by siroheme decarboxylase: DAETH_00270.
  L-Arogenate <=> L-Phenylalanine. L-Arogenate <=> L-Phenylalanine + H2O + CO2 (R00691, EC 4.2.1.51). Catalysed by prephenate dehydratase: DAETH_12670.
  O-Acetyl-L-serine + Hydrogen sulfide <=> L-Cysteine. O-Acetyl-L-serine + Hydrogen sulfide <=> L-Cysteine + Acetate (R00897, EC 2.5.1.47). Catalysed by cysteine synthase: DAETH_06890.
  trans,trans-Farnesyl diphosphate <=> all-trans-Octaprenyl diphosphate. trans,trans-Farnesyl diphosphate + 5 Isopentenyl diphosphate <=> all-trans-Octaprenyl diphosphate + 5 Diphosphate (R09248, EC 2.5.1.90). Catalysed by octaprenyl-diphosphate synthase: DAETH_10240.
  Acyl-carrier protein + Malonyl-CoA <=> Malonyl-[acyl-carrier protein]. Malonyl-CoA + Acyl-carrier protein <=> CoA + Malonyl-[acyl-carrier protein] (R01626, EC 2.3.1.39). Catalysed by [acyl-carrier-protein] S-malonyltransferase: DAETH_28480.
  Acetyl-CoA <=> Malonyl-CoA. ATP + Acetyl-CoA + HCO3- <=> ADP + Orthophosphate + Malonyl-CoA (R00742, EC 6.4.1.2). Catalysed by acetyl-CoA carboxylase, biotin carboxylase subunit: DAETH_08610; acetyl-CoA carboxylase carboxyl transferase subunit alpha: accA (DAETH_05380); acetyl-CoA carboxylase carboxyl transferase subunit beta: accD (DAETH_05370); acetyl-CoA carboxylase biotin carboxyl carrier protein: DAETH_08620.
  Acetaldehyde <=> Acetate. Acetaldehyde + NAD+ + H2O <=> Acetate + NADH + H+ (R00710, EC 1.2.1.3). Catalysed by aldehyde dehydrogenase (NAD+): putA (DAETH_05240).
  Acetate <=> Acetyl-CoA. ATP + Acetate + CoA <=> AMP + Diphosphate + Acetyl-CoA (R00235, EC 6.2.1.1). Catalysed by acetyl-CoA synthetase: DAETH_00210, DAETH_08830, acsA (DAETH_29260), DAETH_40880.
  Propanoyl-CoA + Acetyl-CoA <=> 2-Methylacetoacetyl-CoA. Propanoyl-CoA + Acetyl-CoA <=> CoA + 2-Methylacetoacetyl-CoA (R00927, EC 2.3.1.16). Catalysed by acetyl-CoA acyltransferase: DAETH_10450.
  cis-beta-D-Glucosyl-2-hydroxycinnamate <=> cis-2-Hydroxycinnamate. cis-beta-D-Glucosyl-2-hydroxycinnamate + H2O <=> cis-2-Hydroxycinnamate + D-Glucose (R04998, EC 3.2.1.21). Catalysed by beta-glucosidase: DAETH_35110, DAETH_35650; beta-glucosidase: DAETH_30750, DAETH_33430, DAETH_39070.
  Malonyl-CoA <=> Dodecanoyl-[acyl-carrier protein]. Malonyl-CoA + Acetyl-CoA <=> Dodecanoyl-[acyl-carrier protein] (R11671). Catalysed by 3-oxoacyl-[acyl-carrier protein] reductase: DAETH_23970, DAETH_28460, DAETH_30950, DAETH_39820, DAETH_39920, fabG1 (DAETH_40130), DAETH_40940, DAETH_42960; enoyl-[acyl-carrier protein] reductase I: DAETH_01800; [acyl-carrier-protein] S-malonyltransferase: DAETH_28480.
  L-Aspartate <=> Oxaloacetate. L-Aspartate + 2-Oxoglutarate <=> Oxaloacetate + L-Glutamate (R00355, EC 2.6.1.1). Catalysed by aspartate aminotransferase: DAETH_07230.
  Oxaloacetate <=> Phosphoenolpyruvate. ATP + Oxaloacetate <=> ADP + Phosphoenolpyruvate + CO2 (R00341, EC 4.1.1.49). Catalysed by phosphoenolpyruvate carboxykinase (ATP): pckA (DAETH_14120).
  Pyruvate <=> Phosphoenolpyruvate. ATP + Pyruvate <=> ADP + Phosphoenolpyruvate (R00200, EC 2.7.1.40). Catalysed by pyruvate kinase: DAETH_00040.
